# Phosphatidylethanolamine Biosynthesis PE(22:5(4Z,7Z,10Z,13Z,16Z)/22:1(13Z)) (SMP0167124, PW168793)

Organism: Rattus norvegicus
Category: Metabolite Pathway / Metabolic
Propagated by homology from SMP0015772

## Summary
Phosphatidylethanolamines (PE) are a class of phospholipids that incorporate a phosphoric acid headgroup into a diacylglycerol backbone. They are the second most abundant phospholipid in eukaryotic cell membranes, and contrary to phosphatidylcholine, it is concentrated with phosphatidylserine in the cell membrane's inner leaflet. In Homo sapiens, there exist two phosphatidylethanolamine biosynthesis pathways. In the visualization, all enzymes that are dark green in colour are membrane-localized. The first pathway synthesizes phosphatidylethanolamine from ethanolamine via the Kennedy pathway. First, the cytosol-localized enzyme choline/ethanolamine kinase catalyzes the conversion of choline into phosphocholine. Second, choline-phosphate cytidylyltransferase, localized to the endoplasmic reticulum membrane, catalyzes the conversion of phosphocholine to CDP-choline. Last, choline/ethanolaminephosphotransferase catalyzes phosphatidylcholine biosynthesis from CDP-choline. It requires either magnesium or manganese ions as cofactors. Phosphatidylethanolamine is also synthesized from phosphatidylserine at the mitochondrial inner membrane by phosphatidylserine decarboxylase. Phosphatidylserine, itself, is synthesized using a base-exchange reaction with phosphatidylcholine. This reaction is catalyzed by phosphatidylserine synthase which is located in the endoplasmic reticulum membrane.

## Reactions among these elements
1. Ethanolamine + Adenosine triphosphate => O-Phosphoethanolamine + Adenosine diphosphate + Hydrogen Ion; catalysed by Choline/ethanolamine kinase (Chka)
2. CDP-ethanolamine + DG(22:5(4Z,7Z,10Z,13Z,16Z)/22:1(13Z)/0:0) => Cytidine monophosphate + PE(22:5(4Z,7Z,10Z,13Z,16Z)/22:1(13Z)); catalysed by Choline/ethanolaminephosphotransferase
3. PC(22:5(4Z,7Z,10Z,13Z,16Z)/22:1(13Z)) + L-Serine => Choline + PS(22:5(4Z,7Z,10Z,13Z,16Z)/22:1(13Z)); catalysed by Phosphatidylserine synthase
4. PS(22:5(4Z,7Z,10Z,13Z,16Z)/22:1(13Z)) => PE(22:5(4Z,7Z,10Z,13Z,16Z)/22:1(13Z)) + Carbon dioxide; catalysed by Phosphatidylserine decarboxylase

## Proteins
Choline/ethanolamine kinase; Choline-phosphate cytidylyltransferase B; PhosphatidylSerine SYnthase; Choline/EthanolaminePhosphoTransferase

## Genes in the diagram
Etnk2, Pcyt1b, Ptdss1, Pisd, Selenoi

## Metabolites
Adenosine diphosphate; Adenosine triphosphate; Carbon dioxide; CDP-ethanolamine; Choline; Cytidine monophosphate; Cytidine triphosphate; DG(22:5(4Z,7Z,10Z,13Z,16Z)/22:1(13Z)/0:0); Ethanolamine; Hydrogen Ion; L-Serine; O-Phosphoethanolamine; PC(22:5(4Z,7Z,10Z,13Z,16Z)/22:1(13Z)); PE(22:5(4Z,7Z,10Z,13Z,16Z)/22:1(13Z)); Phosphatidylcholine; PS(22:5(4Z,7Z,10Z,13Z,16Z)/22:1(13Z)); Pyrophosphate

## References
PMID 15057822, PMID 15632090, PMID 22673903